1055531.3 (emmamglass/PATHGENN): Folate biosynthesis
Organism: Helicobacter pylori Aklavik117
16 reactions and 14 genes.
The model file names no subsystems; reactions are grouped by the subsystem or pathway that their identifiers have in BiGG, VMH, KEGG or MetaCyc, so a group may be only a fragment of its pathway.
The model names genes by KEGG entries, such as hpya:HPAKL117_04435. These are probably homologs, not this organism's own genes.

- H2O + GTP => Formamidopyrimidine nucleoside triphosphate + H+ in the cytosol. Gtp 8,9-Hydrolase (EC 3.5.4.16), encoded by hpya:HPAKL117_04435 or hpya:HPAKL117_04595 or wsu:WS2117.
- H2O + Formamidopyrimidine nucleoside triphosphate <=> 2,5-Diaminopyrimidine nucleoside triphosphate + Formate + H+ in the cytosol. Formamidopyrimidine Nucleoside Triphosphate Amidohydrolase (EC 3.5.4.16), encoded by hpya:HPAKL117_04435 or hpya:HPAKL117_04595 or wsu:WS2117.
- 2,5-Diaminopyrimidine nucleoside triphosphate <=> 2,5-Diamino-6-(5'-triphosphoryl-3',4'-trihydroxy-2'-oxopentyl)- amino-4-oxopyrimidine in the cytosol. 2,5-Diaminopyrimidine Nucleoside Triphosphate Mutase (EC 3.5.4.16), encoded by hpya:HPAKL117_04435 or hpya:HPAKL117_04595 or wsu:WS2117.
- 2,5-Diamino-6-(5'-triphosphoryl-3',4'-trihydroxy-2'-oxopentyl)- amino-4-oxopyrimidine => H2O + 7,8-Dihydroneopterin 3'-triphosphate in the cytosol. 2-Amino-4-Hydroxy-6-(Erythro-1,2,3-Trihydroxypropyl) Dihydropteridine Triphosphate Hydrolase (EC 3.5.4.16), encoded by hpya:HPAKL117_04435 or hpya:HPAKL117_04595 or wsu:WS2117.
- 7,8-Dihydroneopterin 3'-triphosphate <=> Triphosphate + 6-Pyruvoyltetrahydropterin in the cytosol. 2-Amino-4-Hydroxy-6-(Erythro-1,2,3-Trihydroxypropyl) Dihydropteridine Triphosphate Lyase (EC 4.2.3.12), encoded by hpye:HPOKI154_00385 or hpya:HPAKL117_04455.
- H2O + 7,8-Dihydroneopterin 3'-triphosphate <=> 2-amino-4-oxo-3,4,5,6,7,8-hexahydropteridine-6-carboxylate + Acetaldehyde + H+ + Triphosphate in the cytosol. 7,8-Dihydroneopterin 3'-Triphosphate Acetaldehyde-Lyase (6-Carboxy-5,6,7,8-Tetrahydropterin And Triphosphate-Forming) (EC 4.1.2.50), encoded by hpye:HPOKI154_00385 or hpya:HPAKL117_04455.
- H2O + 7,8-Dihydroneopterin 3'-triphosphate => Dihydroneopterin phosphate + PPi + H+ in the cytosol. Dihydroneopterin triphosphate pyrophosphatase (EC 3.6.1.-, 3.6.1.67), encoded by rev:HUE57_15185.
- H2O + GTP => 8-amino-2,12,12-trihydroxy-4,4a,5a,6,9,10,11,11a,12,12a-decahydro-[1,3,2]dioxaphosphinino[4',5':5,6]pyrano[3,2-g]pteridine 2-oxide + PPi + H+ in the cytosol. Molybdenum Cofactor Biosynthesis Protein 1 (EC 4.1.99.18), encoded by hpya:HPAKL117_03660 or msd:MYSTI_03717.
- 2-amino-4-oxo-4,7-dihydro-3H-pyrrolo[2,3-d]pyrimidine-5-carboxylate + ATP + NH3 => 7-Cyano-7-deazaguanine + H2O + ADP + Phosphate + H+ in the cytosol. 7-carboxy-7-carbaguanine:ammonia ligase (ADP-forming) (EC 6.3.4.20), encoded by hpya:HPAKL117_03025.
- Dihydroneopterin <=> Glycolaldehyde + 6-hydroxymethyl dihydropterin in the cytosol. Dihydroneopterin Aldolase (EC 4.1.2.25), encoded by hpya:HPAKL117_07270.
- 6-hydroxymethyl dihydropterin + ATP <=> 2-Amino-4-hydroxy-6-hydroxymethyl-7-8-dihydropteridinediphosphate + AMP + 2 H+ in the cytosol. 2-amino-4-hydroxy-6-hydroxymethyldihydropteridine diphosphokinase (EC 2.7.6.3), encoded by hpya:HPAKL117_02000.
- ABEE + 2-Amino-4-hydroxy-6-hydroxymethyl-7-8-dihydropteridinediphosphate => PPi + Dihydropteroate in the cytosol. (2-amino-4-hydroxy-7,8-dihydropteridin-6-yl)methyl-diphosphate:4-aminobenzoate 2-amino-4-hydroxydihydropteridine-6-methenyltransferase (EC 2.5.1.15), encoded by hpya:HPAKL117_05835.
- Dihydropteroate + ATP + L-Glutamate => Dihydrofolate + ADP + Phosphate + H+ in the cytosol. 7,8-dihydrofolate synthetase (EC 6.3.2.12, 6.3.2.17), encoded by hpya:HPAKL117_07605.
- ABEE + 6-hydroxymethyl dihydropterin <=> H2O + Dihydropteroate in the cytosol. 2-Amino-4-hydroxy-6-hydroxymethyl-7,8-dihydropteridine:4- (EC 2.5.1.15), encoded by hpya:HPAKL117_05835.
- L-Glutamine + Chorismate <=> ADC + L-Glutamate in the cytosol. Aminodeoxychorismate Synthase (EC 2.6.1.85), encoded by hpya:HPAKL117_01460.
- ADC => Pyruvate + H+ + ABEE in the cytosol. Aminodeoxychorismate Lyase (EC 4.1.3.38), encoded by hpya:HPAKL117_01460.